OXIDATIVE PHOSPHORYLATION in an organism or community that the file does not name
Subsystem of reduced_model_S9 (LewisLabUCSD/iCHO3K), a genome-scale metabolic model of an organism or community that the file does not name. It holds 4 reactions and 43 genes.

reaction | equation | compartment | EC | gene rule | PMID
cytochrome c oxidase, mitochondrial Complex IV | 7.92 H+ [mitochondrion] + o2 [mitochondrion] + 4 ferrocytochrome c [mitochondrion] => 1.96 h2o [mitochondrion] + 4 ferricytochrome c [mitochondrion] + 4 H+ [mitochondrial intermembrane space] + 0.02 superoxide anion [mitochondrion] | several | - | COX1 and COX2 and COX3 and LOC100770670 and LOC100757022 and LOC100765757 and LOC100768321 and LOC100764001 and LOC100757101 and (LOC100766809 or LOC100768457) and LOC113837268 and LOC103161269 and (LOC100756540 or LOC100767351) and (LOC100764866 or LOC100772782) and LOC103158861 and (LOC100756118 or LOC100759281) and LOC100755207 and LOC100767292 and LOC100764018 and LOC100762701 and LOC100761465 and LOC100759549 and LOC100766959 and LOC100761903 and LOC100756398 and LOC100763079 and LOC100772471 and LOC100751499 and LOC100758725 and LOC100758878 and LOC100768660 and LOC100769017 | -
Complex II reaction for respiratory chain | ubiquinone-10 + FADH2 => ubiquinol-10 + FAD | mitochondrion | - | Etfdh or (Etfb and Etfa) | -
inorganic diphosphatase | diphosphate + h2o => H+ + 2 phosphate | cytosol | 3.6.1.1 | Ppa1 or Lhpp or Prune1 | -
inorganic diphosphatase | h2o + diphosphate => H+ + 2 phosphate | mitochondrion | 3.6.1.1 | LOC100756805 | -

Genes: COX1, COX2, COX3, LOC100770670, LOC100757022, LOC100765757, LOC100768321, LOC100764001, LOC100757101, LOC100766809, LOC100768457, LOC113837268, LOC103161269, LOC100756540, LOC100767351, LOC100764866, LOC100772782, LOC103158861, LOC100756118, LOC100759281, LOC100755207, LOC100767292, LOC100764018, LOC100762701, LOC100761465, LOC100759549, LOC100766959, LOC100761903, LOC100756398, LOC100763079, LOC100772471, LOC100751499, LOC100758725, LOC100758878, LOC100768660, LOC100769017, Etfdh, Etfb, Etfa, Ppa1, Lhpp, Prune1, LOC100756805